AGORA2 Bacillus cereus BAG4X12 1: Galactose metabolism
Organism: Bacillus cereus BAG4X12 1
7 reactions and 19 genes.

reaction | equation | compartment | EC | gene rule | PMID
2-dehydro-3-deoxy-6-phosphogalactonate aldolase | 2-Dehydro-3-deoxy-D-galactonate 6-phosphate <-> Glyceraldehyde 3-phosphate + Pyruvate | cytosol | 4.1.2.21 | WP_000532264.1 or WP_000358062.1 or IE9_RS26420 | -
Galactose-1-Phosphate Uridylyltransferase | D-galactopyranose 1-phosphate + H+ + UTP <-> Diphosphate + UDP-D-galactose(2-) | cytosol | 2.7.7.10, 2.7.7.64 | IE9_RS00340 | -
UDPglucose 4-Epimerase | UDPglucose <-> UDP-D-galactose(2-) | cytosol | 5.1.3.2 | IE9_RS25845 or IE9_RS24895 or WP_000723123.1 or WP_000996548.1 or IE9_RS00730 or WP_002102826.1 or WP_001230827.1 or IE9_RS15480 | -
UTP-Glucose-1-Phosphate Uridylyltransferase | D-Glucose 1-phosphate + H+ + UTP <-> Diphosphate + UDPglucose | cytosol | 2.7.7.9 | WP_002097988.1 or IE9_RS24960 or IE9_RS23255 or WP_000757837.1 | -
3-Ketolactose galactohydrolase | 3-Ketolactose + H2O <-> 3-Keto-beta-D-galactose + beta D-glucose | cytosol | - | IE9_RS00750 or IE9_RS00725 | -
b-galactosidase | H2O + Lactose -> D-Galactose + D-glucose | cytosol | 3.2.1.23 | (IE9_RS00725 or IE9_RS00750) or (IE9_RS00750 or IE9_RS00725) | -
1,4-Lactone hydroxyacylhydrolase | 1,4-Lactone + H2O <-> 4-Hydroxyacid + H+ | cytosol | - | WP_002103942.1 | -